One subsystem of SRR9220259.asm1 (Gibbons-Lab/2021_microbiome_course_data), a genome-scale metabolic model of an organism or community that the file does not name: 8 reactions and 3 genes.
The model file names no subsystems; reactions are grouped by the subsystem or pathway that their identifiers have in BiGG, VMH, KEGG or MetaCyc, so a group may be only a fragment of its pathway.

1. FMN dependent monooxygenase  ethanesulfonate
   Ethanesulfonate + Flavin mononucleotide reduced C17H21N4O9P + O2 -> Acetaldehyde + FMN C17H19N4O9P + H2O + H+ + Sulfite  (cytosol)
   Genes: k141_16_27
   MetaNetX MNXR99486

2. Sulfite reductase  NADPH2, EC 1.8.1.2
   3 H2O + Hydrogen sulfide + 3 NADP+ <-> 5 H+ + 3 NADPH + Sulfite  (cytosol)
   Genes: k141_43_111 or k141_43_112
   Rhea 13801, 13802; KEGG R00858; MetaNetX MNXR104650

3. FMN dependent monooxygenase  butanesulfonate
   Butanesulfonate + Flavin mononucleotide reduced C17H21N4O9P + O2 -> Butanal + FMN C17H19N4O9P + H2O + H+ + Sulfite  (cytosol)
   Genes: k141_16_27
   MetaNetX MNXR99488

4. FMN dependent monooxygenase  hexanesulfonate
   Flavin mononucleotide reduced C17H21N4O9P + Hexanesulfonate + O2 -> FMN C17H19N4O9P + H2O + H+ + Hexanal + Sulfite  (cytosol)
   Genes: k141_16_27
   MetaNetX MNXR99490

5. FMN dependent monooxygenase  taurine
   Flavin mononucleotide reduced C17H21N4O9P + O2 + Taurine -> Aminoacetaldehyde C2H5NO + FMN C17H19N4O9P + H2O + H+ + Sulfite  (cytosol)
   Genes: k141_16_27
   MetaNetX MNXR99492

6. FMN dependent monooxygenase  sulfoacetate
   Flavin mononucleotide reduced C17H21N4O9P + O2 + Sulfoacetate -> FMN C17H19N4O9P + Glyoxylate + H2O + H+ + Sulfite  (cytosol)
   Genes: k141_16_27
   MetaNetX MNXR99494

7. FMN dependent monooxygenase  isethionate
   Flavin mononucleotide reduced C17H21N4O9P + Isethionate + O2 -> FMN C17H19N4O9P + Glycolaldehyde + H2O + H+ + Sulfite  (cytosol)
   Genes: k141_16_27
   MetaNetX MNXR99496

8. FmnRD dependent monooxygenase  methanesulfonate
   Flavin mononucleotide reduced C17H21N4O9P + Methanesulfonate + O2 -> Formaldehyde + FMN C17H19N4O9P + H2O + H+ + Sulfite  (cytosol)
   Genes: k141_16_27
   MetaNetX MNXR99497

Subsystem: Phosphate and sulfur